Glycerolipid metabolism in Homo sapiens
Subsystem of blankName (QuantitativeBiology/ai-hackathon-humangem), a genome-scale metabolic model of Homo sapiens. It holds 76 reactions and 65 genes.

1. glycerol:NADP+ oxidoreductase (MAR00453), EC 1.1.1.1, 1.1.1.2, 1.1.1.21, 1.1.1.72
   glyceraldehyde + H+ + NADPH <=> glycerol + NADP+  (cytosol)
   Genes: AKR1B1 or AKR1A1 or ADH6 or ADH1A or ADH7 or ADH1B or ADH5 or AKR1B10 or ADH4 or ADH1C
   Evidence: PMID 11716357, 6753936, 6815419, 8916913, 9693960
   Rhea 23592; KEGG R01041; MetaNetX MNXR95711

2. D-Glyceraldehyde:NAD+ oxidoreductase (MAR00456), EC 1.2.1.3
   glyceraldehyde + H2O + NAD+ => glycerate + 2 H+ + NADH  (cytosol)
   Genes: ALDH3A2 or ALDH2 or ALDH1B1 or ALDH9A1 or ALDH7A1
   Evidence: PMID 12705826, 170276, 6189823, 6285247, 8155713
   Rhea 30783; KEGG R01752; MetaNetX MNXR100310

3. glycerol:NADP+ oxidoreductase (MAR00458), EC 1.1.1.1, 1.1.1.2, 1.1.1.21, 1.1.1.72
   glycerol + NADP+ => glyceraldehyde + H+ + NADPH  (mitochondria)
   Genes: AKR1B1 or AKR1A1 or ADH6 or ADH1A or ADH7 or ADH1B or ADH5 or AKR1B10 or ADH4 or ADH1C
   Evidence: PMID 11716357, 6753936, 6815419, 8916913, 9693960
   Rhea 23592; KEGG R01041; MetaNetX MNXR95711

4. D-Glyceraldehyde:NAD+ oxidoreductase (MAR00459), EC 1.2.1.3
   glyceraldehyde + H2O + NAD+ => glycerate + 2 H+ + NADH  (mitochondria)
   Genes: ALDH3A2 or ALDH2 or ALDH1B1 or ALDH9A1 or ALDH7A1
   Evidence: PMID 12705826, 170276, 6189823, 6285247, 8155713
   Rhea 30783; KEGG R01752; MetaNetX MNXR100310

5. phosphatidylcholine 2-acylhydrolase (MAR00463), EC 3.1.1.4
   H2O + PC-LD pool => 2-lysolecithin pool + H+ + fatty acid pool  (endoplasmic reticulum)
   Genes: PLA2G10 or PLA2G3 or PLA2G4C or PLA2G4A or PLA2G2D or PLA2G12A or PLA2G5 or PLA2G2F or PLA2G4D or PLB1 or PLA2G4F or PLA2G1B or PLAAT3 or PLA2G6 or PLA2G4E or PLA2G2A or PLA2G2E or PLA2G4B
   Evidence: PMID 11275266, 14744027, 7356635
   KEGG R01315

6. MAR00486, EC 2.3.1.15
   lauroyl-CoA + sn-glycerol-3-phosphate => 1-acylglycerol-3P-laur + CoA  (cytosol)
   Genes: GPAM or GPAT3 or GPAT4 or GPAT2
   Evidence: PMID 12573444, 17170135, 17389595

7. MAR00487, EC 2.3.1.15
   sn-glycerol-3-phosphate + tridecanoyl-CoA => 1-acylglycerol-3P-tridec + CoA  (cytosol)
   Genes: GPAM or GPAT3 or GPAT4 or GPAT2
   Evidence: PMID 12573444, 17170135, 17389595

8. MAR00488, EC 2.3.1.15
   myristoyl-CoA + sn-glycerol-3-phosphate => 1-acylglycerol-3P-myrist + CoA  (cytosol)
   Genes: GPAM or GPAT3 or GPAT4 or GPAT2
   Evidence: PMID 12573444, 17170135, 17389595

9. MAR00489, EC 2.3.1.15
   (9E)-tetradecenoyl-CoA + sn-glycerol-3-phosphate => 1-acylglycerol-3P-9-tetrade + CoA  (cytosol)
   Genes: GPAM or GPAT3 or GPAT4 or GPAT2
   Evidence: PMID 12573444, 17170135, 17389595

10. MAR00490, EC 2.3.1.15
   (7Z)-tetradecenoyl-CoA + sn-glycerol-3-phosphate => 1-acylglycerol-3P-7-tetrade + CoA  (cytosol)
   Genes: GPAM or GPAT3 or GPAT4 or GPAT2
   Evidence: PMID 12573444, 17170135, 17389595

11. MAR00491, EC 2.3.1.15
   5-tetradecenoyl-CoA + sn-glycerol-3-phosphate => 1-acylglycerol-3P-5-tetrade + CoA  (cytosol)
   Genes: GPAM or GPAT3 or GPAT4 or GPAT2
   Evidence: PMID 12573444, 17170135, 17389595

12. MAR00492, EC 2.3.1.15
   pentadecanoyl-CoA + sn-glycerol-3-phosphate => 1-acylglycerol-3P-pentade + CoA  (cytosol)
   Genes: GPAM or GPAT3 or GPAT4 or GPAT2
   Evidence: PMID 12573444, 17170135, 17389595

13. MAR00493, EC 2.3.1.15
   palmitoyl-CoA + sn-glycerol-3-phosphate => 1-acylglycerol-3P-palm + CoA  (cytosol)
   Genes: GPAM or GPAT3 or GPAT4 or GPAT2
   Evidence: PMID 12573444, 17170135, 17389595

14. MAR00494, EC 2.3.1.15
   palmitoleoyl-CoA + sn-glycerol-3-phosphate => 1-acylglycerol-3P-palmn + CoA  (cytosol)
   Genes: GPAM or GPAT3 or GPAT4 or GPAT2
   Evidence: PMID 12573444, 17170135, 17389595

15. MAR00495, EC 2.3.1.15
   7-hexadecenoyl-CoA + sn-glycerol-3-phosphate => 1-acylglycerol-3P-7-hexade + CoA  (cytosol)
   Genes: GPAM or GPAT3 or GPAT4 or GPAT2
   Evidence: PMID 12573444, 17170135, 17389595

16. MAR00496, EC 2.3.1.15
   heptadecanoyl-CoA + sn-glycerol-3-phosphate => 1-acylglycerol-3P-heptade + CoA  (cytosol)
   Genes: GPAM or GPAT3 or GPAT4 or GPAT2
   Evidence: PMID 12573444, 17170135, 17389595

17. MAR00497, EC 2.3.1.15
   (10Z)-heptadecenoyl-CoA + sn-glycerol-3-phosphate => 1-acylglycerol-3P-10-heptade + CoA  (cytosol)
   Genes: GPAM or GPAT3 or GPAT4 or GPAT2
   Evidence: PMID 12573444, 17170135, 17389595

18. MAR00498, EC 2.3.1.15
   9-heptadecenoyl-CoA + sn-glycerol-3-phosphate => 1-acylglycerol-3P-9-heptade + CoA  (cytosol)
   Genes: GPAM or GPAT3 or GPAT4 or GPAT2
   Evidence: PMID 12573444, 17170135, 17389595

19. MAR00499, EC 2.3.1.15
   sn-glycerol-3-phosphate + stearoyl-CoA => 1-acylglycerol-3P-stea + CoA  (cytosol)
   Genes: GPAM or GPAT3 or GPAT4 or GPAT2
   Evidence: PMID 12573444, 17170135, 17389595

20. MAR00500, EC 2.3.1.15
   (13Z)-octadecenoyl-CoA + sn-glycerol-3-phosphate => 1-acylglycerol-3P-13-octade + CoA  (cytosol)
   Genes: GPAM or GPAT3 or GPAT4 or GPAT2
   Evidence: PMID 12573444, 17170135, 17389595

21. MAR00501, EC 2.3.1.15
   cis-vaccenoyl-CoA + sn-glycerol-3-phosphate => 1-acylglycerol-3P-cis-vac + CoA  (cytosol)
   Genes: GPAM or GPAT3 or GPAT4 or GPAT2
   Evidence: PMID 12573444, 17170135, 17389595

22. MAR00502, EC 2.3.1.15
   oleoyl-CoA + sn-glycerol-3-phosphate => 1-acylglycerol-3P-ol + CoA  (cytosol)
   Genes: GPAM or GPAT3 or GPAT4 or GPAT2
   Evidence: PMID 12573444, 17170135, 17389595

23. MAR00503, EC 2.3.1.15
   (9E)-octadecenoyl-CoA + sn-glycerol-3-phosphate => 1-acylglycerol-3P-9-octade + CoA  (cytosol)
   Genes: GPAM or GPAT3 or GPAT4 or GPAT2
   Evidence: PMID 12573444, 17170135, 17389595

24. MAR00504, EC 2.3.1.15
   (7Z)-octadecenoyl-CoA + sn-glycerol-3-phosphate => 1-acylglycerol-3P-7-octade + CoA  (cytosol)
   Genes: GPAM or GPAT3 or GPAT4 or GPAT2
   Evidence: PMID 12573444, 17170135, 17389595

25. MAR00505, EC 2.3.1.15
   (6Z,9Z)-octadecadienoyl-CoA + sn-glycerol-3-phosphate => 1-acylglycerol-3P-6,9-octa + CoA  (cytosol)
   Genes: GPAM or GPAT3 or GPAT4 or GPAT2
   Evidence: PMID 12573444, 17170135, 17389595

26. MAR00506, EC 2.3.1.15
   nonadecanoyl-CoA + sn-glycerol-3-phosphate => 1-acylglycerol-3P-nanode + CoA  (cytosol)
   Genes: GPAM or GPAT3 or GPAT4 or GPAT2

27. MAR00507, EC 2.3.1.15
   eicosanoyl-CoA + sn-glycerol-3-phosphate => 1-acylglycerol-3P-eico + CoA  (cytosol)
   Genes: GPAM or GPAT3 or GPAT4 or GPAT2
   Evidence: PMID 12573444, 17170135, 17389595

28. MAR00508, EC 2.3.1.15
   (13Z)-eicosenoyl-CoA + sn-glycerol-3-phosphate => 1-acylglycerol-3P-13-eicose + CoA  (cytosol)
   Genes: GPAM or GPAT3 or GPAT4 or GPAT2
   Evidence: PMID 12573444, 17170135, 17389595

29. MAR00509, EC 2.3.1.15
   (11Z)-eicosenoyl-CoA + sn-glycerol-3-phosphate => 1-acylglycerol-3P-11-eico + CoA  (cytosol)
   Genes: GPAM or GPAT3 or GPAT4 or GPAT2
   Evidence: PMID 12573444, 17170135, 17389595

30. MAR00510, EC 2.3.1.15
   9-eicosenoyl-CoA + sn-glycerol-3-phosphate => 1-acylglycerol-3P-9-eicose + CoA  (cytosol)
   Genes: GPAM or GPAT3 or GPAT4 or GPAT2
   Evidence: PMID 12573444, 17170135, 17389595

31. MAR00511, EC 2.3.1.15
   (8Z,11Z)-eicosadienoyl-CoA + sn-glycerol-3-phosphate => 1-acylglycerol-3P-8,11-eico + CoA  (cytosol)
   Genes: GPAM or GPAT3 or GPAT4 or GPAT2
   Evidence: PMID 12573444, 17170135, 17389595

32. MAR00512, EC 2.3.1.15
   (5Z,8Z,11Z)-eicosatrienoyl-CoA + sn-glycerol-3-phosphate => 1-acylglycerol-3P-5,8,11-eico + CoA  (cytosol)
   Genes: GPAM or GPAT3 or GPAT4 or GPAT2
   Evidence: PMID 12573444, 17170135, 17389595

33. MAR00513, EC 2.3.1.15
   heneicosanoyl-CoA + sn-glycerol-3-phosphate => 1-acylglycerol-3P-heneico + CoA  (cytosol)
   Genes: GPAM or GPAT3 or GPAT4 or GPAT2

34. MAR00514, EC 2.3.1.15
   docosanoyl-CoA + sn-glycerol-3-phosphate => 1-acylglycerol-3P-docosa + CoA  (cytosol)
   Genes: GPAM or GPAT3 or GPAT4 or GPAT2
   Evidence: PMID 12573444, 17170135, 17389595

35. MAR00515, EC 2.3.1.15
   (13Z)-docosenoyl-CoA + sn-glycerol-3-phosphate => 1-acylglycerol-3P-13-docose + CoA  (cytosol)
   Genes: GPAM or GPAT3 or GPAT4 or GPAT2
   Evidence: PMID 12573444, 17170135, 17389595

36. MAR00516, EC 2.3.1.15
   (11Z)-docosenoyl-CoA + sn-glycerol-3-phosphate => 1-acylglycerol-3P-11-docose + CoA  (cytosol)
   Genes: GPAM or GPAT3 or GPAT4 or GPAT2
   Evidence: PMID 12573444, 17170135, 17389595

37. MAR00517, EC 2.3.1.15
   sn-glycerol-3-phosphate + tricosanoyl-CoA => 1-acylglycerol-3P-trico + CoA  (cytosol)
   Genes: GPAM or GPAT3 or GPAT4 or GPAT2
   Evidence: PMID 12573444, 17170135, 17389595

38. MAR00518, EC 2.3.1.15
   sn-glycerol-3-phosphate + tetracosanoyl-CoA => 1-acylglycerol-3P-tetraco + CoA  (cytosol)
   Genes: GPAM or GPAT3 or GPAT4 or GPAT2
   Evidence: PMID 12573444, 17170135, 17389595

39. MAR00519, EC 2.3.1.15
   (15Z)-tetracosenoyl-CoA + sn-glycerol-3-phosphate => 1-acylglycerol-3P-15-tetra + CoA  (cytosol)
   Genes: GPAM or GPAT3 or GPAT4 or GPAT2
   Evidence: PMID 12573444, 17170135, 17389595

40. MAR00520, EC 2.3.1.15
   hexacosanoyl-CoA + sn-glycerol-3-phosphate => 1-acylglycerol-3P-hexacosa + CoA  (cytosol)
   Genes: GPAM or GPAT3 or GPAT4 or GPAT2
   Evidence: PMID 12573444, 17170135, 17389595

41. MAR00521, EC 2.3.1.15
   hexacosenoyl-CoA + sn-glycerol-3-phosphate => 1-acylglycerol-3P-hexecose + CoA  (cytosol)
   Genes: GPAM or GPAT3 or GPAT4 or GPAT2
   Evidence: PMID 12573444, 17170135, 17389595

42. MAR00522, EC 2.3.1.15
   linolenoyl-CoA + sn-glycerol-3-phosphate => 1-acylglycerol-3P-linolen + CoA  (cytosol)
   Genes: GPAM or GPAT3 or GPAT4 or GPAT2
   Evidence: PMID 12573444, 17170135, 17389595

43. MAR00523, EC 2.3.1.15
   (6Z,9Z,12Z,15Z)-octadecatetraenoyl-CoA + sn-glycerol-3-phosphate => 1-acylglycerol-3P-6,9,12,15-octa + CoA  (cytosol)
   Genes: GPAM or GPAT3 or GPAT4 or GPAT2
   Evidence: PMID 12573444, 17170135, 17389595

44. MAR00524, EC 2.3.1.15
   (8Z,11Z,14Z,17Z)-eicosatetraenoyl-CoA + sn-glycerol-3-phosphate => 1-acylglycerol-3P-8,11,14,17-eico + CoA  (cytosol)
   Genes: GPAM or GPAT3 or GPAT4 or GPAT2
   Evidence: PMID 12573444, 17170135, 17389595

45. MAR00525, EC 2.3.1.15
   (5Z,8Z,11Z,14Z,17Z)-eicosapentaenoyl-CoA + sn-glycerol-3-phosphate => 1-acylglycerol-3P-5,8,11,14,17-eico + CoA  (cytosol)
   Genes: GPAM or GPAT3 or GPAT4 or GPAT2
   Evidence: PMID 12573444, 17170135, 17389595

46. MAR00526, EC 2.3.1.15
   (7Z,10Z,13Z,16Z,19Z)-docosapentaenoyl-CoA + sn-glycerol-3-phosphate => 1-acylglycerol-3P-7,10,13,16,19-docosa + CoA  (cytosol)
   Genes: GPAM or GPAT3 or GPAT4 or GPAT2
   Evidence: PMID 12573444, 17170135, 17389595

47. MAR00527, EC 2.3.1.15
   (9Z,12Z,15Z,18Z,21Z)-tetracosapentaenoyl-CoA + sn-glycerol-3-phosphate => 1-acylglycerol-3P-9,12,15,18,21-tetra + CoA  (cytosol)
   Genes: GPAM or GPAT3 or GPAT4 or GPAT2
   Evidence: PMID 12573444, 17170135, 17389595

48. MAR00528, EC 2.3.1.15
   (6Z,9Z,12Z,15Z,18Z,21Z)-tetracosahexaenoyl-CoA + sn-glycerol-3-phosphate => 1-acylglycerol-3P-6,9,12,15,18,21-tetra + CoA  (cytosol)
   Genes: GPAM or GPAT3 or GPAT4 or GPAT2
   Evidence: PMID 12573444, 17170135, 17389595

49. MAR00529, EC 2.3.1.15
   (4Z,7Z,10Z,13Z,16Z,19Z)-docosahexaenoyl-CoA + sn-glycerol-3-phosphate => 1-acylglycerol-3P-4,7,10,13,16,19-doco + CoA  (cytosol)
   Genes: GPAM or GPAT3 or GPAT4 or GPAT2
   Evidence: PMID 12573444, 17170135, 17389595

50. MAR00530, EC 2.3.1.15
   (11Z,14Z,17Z)-eicosatrienoyl-CoA + sn-glycerol-3-phosphate => 1-acylglycerol-3P-11,14,17-eico + CoA  (cytosol)
   Genes: GPAM or GPAT3 or GPAT4 or GPAT2
   Evidence: PMID 12573444, 17170135, 17389595

51. MAR00531, EC 2.3.1.15
   13,16,19-docosatrienoyl-CoA + sn-glycerol-3-phosphate => 1-acylglycerol-3P-13,16,19-doco + CoA  (cytosol)
   Genes: GPAM or GPAT3 or GPAT4 or GPAT2
   Evidence: PMID 12573444, 17170135, 17389595

52. MAR00532, EC 2.3.1.15
   10,13,16,19-docosatetraenoyl-CoA + sn-glycerol-3-phosphate => 1-acylglycerol-3P-10,13,16,19-doco + CoA  (cytosol)
   Genes: GPAM or GPAT3 or GPAT4 or GPAT2
   Evidence: PMID 12573444, 17170135, 17389595

53. MAR00533, EC 2.3.1.15
   12,15,18,21-tetracosatetraenoyl-CoA + sn-glycerol-3-phosphate => 1-acylglycerol-3P-12,15,18,21-tetra + CoA  (cytosol)
   Genes: GPAM or GPAT3 or GPAT4 or GPAT2
   Evidence: PMID 12573444, 17170135, 17389595

54. MAR00534, EC 2.3.1.15
   linoleoyl-CoA + sn-glycerol-3-phosphate => 1-acylglycerol-3P-lin + CoA  (cytosol)
   Genes: GPAM or GPAT3 or GPAT4 or GPAT2
   Evidence: PMID 12573444, 17170135, 17389595

55. MAR00535, EC 2.3.1.15
   gamma-linolenoyl-CoA + sn-glycerol-3-phosphate => 1-acylglycerol-3P-gamma-lin + CoA  (cytosol)
   Genes: GPAM or GPAT3 or GPAT4 or GPAT2
   Evidence: PMID 12573444, 17170135, 17389595

56. MAR00536, EC 2.3.1.15
   dihomo-gamma-linolenoyl-CoA + sn-glycerol-3-phosphate => 1-acylglycerol-3P-dihomo-gamma + CoA  (cytosol)
   Genes: GPAM or GPAT3 or GPAT4 or GPAT2
   Evidence: PMID 12573444, 17170135, 17389595

57. MAR00537, EC 2.3.1.15
   arachidonyl-CoA + sn-glycerol-3-phosphate => 1-acylglycerol-3P-arach + CoA  (cytosol)
   Genes: GPAM or GPAT3 or GPAT4 or GPAT2
   Evidence: PMID 12573444, 17170135, 17389595

58. MAR00538, EC 2.3.1.15
   (7Z,10Z,13Z,16Z)-docosatetraenoyl-CoA + sn-glycerol-3-phosphate => 1-acylglycerol-3P-7,10,13,16-docosa + CoA  (cytosol)
   Genes: GPAM or GPAT3 or GPAT4 or GPAT2
   Evidence: PMID 12573444, 17170135, 17389595

59. MAR00539, EC 2.3.1.15
   (9Z,12Z,15Z,18Z)-tetracosatetraenoyl-CoA + sn-glycerol-3-phosphate => 1-acylglycerol-3P-9,12,15,18-tetraco + CoA  (cytosol)
   Genes: GPAM or GPAT3 or GPAT4 or GPAT2
   Evidence: PMID 12573444, 17170135, 17389595

60. MAR00540, EC 2.3.1.15
   (6Z,9Z,12Z,15Z,18Z)-tetracosapentaenoyl-CoA + sn-glycerol-3-phosphate => 1-acylglycerol-3P-6,9,12,15,18-tetraco + CoA  (cytosol)
   Genes: GPAM or GPAT3 or GPAT4 or GPAT2
   Evidence: PMID 12573444, 17170135, 17389595

61. MAR00541, EC 2.3.1.15
   (4Z,7Z,10Z,13Z,16Z)-docosapentaenoyl-CoA + sn-glycerol-3-phosphate => 1-acylglycerol-3P-4,7,10,13,16-docosa + CoA  (cytosol)
   Genes: GPAM or GPAT3 or GPAT4 or GPAT2
   Evidence: PMID 12573444, 17170135, 17389595

62. MAR00542, EC 2.3.1.15
   (11Z,14Z)-eicosadienoyl-CoA + sn-glycerol-3-phosphate => 1-acylglycerol-3P-11,14-eicosa + CoA  (cytosol)
   Genes: GPAM or GPAT3 or GPAT4 or GPAT2
   Evidence: PMID 12573444, 17170135, 17389595

63. MAR00543, EC 2.3.1.15
   (13Z,16Z)-docosadienoyl-CoA + sn-glycerol-3-phosphate => 1-acylglycerol-3P-13,16-docosa + CoA  (cytosol)
   Genes: GPAM or GPAT3 or GPAT4 or GPAT2
   Evidence: PMID 12573444, 17170135, 17389595

64. MAR00544, EC 2.3.1.15
   10,13,16-docosatrienoyl-CoA + sn-glycerol-3-phosphate => 1-acylglycerol-3P-10,13,16-docosa + CoA  (cytosol)
   Genes: GPAM or GPAT3 or GPAT4 or GPAT2
   Evidence: PMID 12573444, 17170135, 17389595

65. ATP:acylglycerol 3-phosphotransferase (MAR00673), EC 2.7.1.94
   1-acylglycerol-LD-TG1 pool + ATP => ADP + H+ + 1-acylglycerol-3P pool  (cytosol)
   Genes: AGK
   KEGG R02757; MetaNetX MNXR107708

66. acyl-CoA:1-acyl-sn-glycerol-3-phosphate 2-O-acyltransferase (MAR00588), EC 2.3.1.51
   1-acylglycerol-3P pool + acyl-CoA pool => CoA + phosphatidate-LD-TAG pool  (cytosol)
   Genes: ABHD5 or AGPAT4 or MBOAT2 or AGPAT5 or AGPAT3 or AGPAT2 or MBOAT1 or LCLAT1 or AGPAT1
   Evidence: PMID 16620771
   Rhea 19709; KEGG R02241

67. 1,2-diacyl-sn-glycerol 3-phosphate phosphohydrolase (MAR00596), EC 3.1.3.4
   H2O + phosphatidate-LD-TAG pool => 1,2-diacylglycerol-LD-TAG pool + Pi  (cytosol)
   Genes: PLPP1 or LPIN2 or PLPPR2 or PLPPR4 or PLPPR3 or LPIN3 or LPIN1 or PLPP2 or PLPP5 or PLPP3 or PLPP4
   Evidence: PMID 15258914, 8403799
   Rhea 27429; KEGG R02239

68. ATP:acylglycerol 3-phosphotransferase (MAR00674), EC 2.7.1.94
   1-acylglycerol-LD-PC pool + ATP => ADP + H+ + 1-acylglycerol-3P pool  (cytosol)
   Genes: AGK
   KEGG R02757

69. ATP:acylglycerol 3-phosphotransferase (MAR00675), EC 2.7.1.94
   1-acylglycerol-LD-PE pool + ATP => ADP + H+ + 1-acylglycerol-3P pool  (cytosol)
   Genes: AGK
   KEGG R02757

70. ATP:acylglycerol 3-phosphotransferase (MAR00676), EC 2.7.1.94
   1-acylglycerol-LD-PS pool + ATP => ADP + H+ + 1-acylglycerol-3P pool  (cytosol)
   Genes: AGK
   KEGG R02757

71. ATP:acylglycerol 3-phosphotransferase (MAR00677), EC 2.7.1.94
   1-acylglycerol-LD-PI pool + ATP => ADP + H+ + 1-acylglycerol-3P pool  (cytosol)
   Genes: AGK
   KEGG R02757

72. ATP:acylglycerol 3-phosphotransferase (MAR00678), EC 2.7.1.94
   1-acylglycerol-LD-SM pool + ATP => ADP + H+ + 1-acylglycerol-3P pool  (cytosol)
   Genes: AGK
   KEGG R02757

73. ethanolamine-phosphate phosphate-lyase (deaminating (MAR04296), EC 4.2.3.2
   ethanolamine-phosphate + H2O => acetaldehyde + H+ + NH3 + Pi  (cytosol)
   Genes: ETNPPL
   Evidence: PMID 5498429
   Rhea 17890, 17889; KEGG R00748; MetaNetX MNXR105311

74. Glycerone phosphate phosphohydrolase (MAR04390), EC 3.1.3.1
   DHAP + H2O <=> glycerone + Pi  (extracellular)
   Genes: ALPL or ALPP or ALPG or ALPI
   Evidence: PMID 1730777, 3042787
   Rhea 51728; KEGG R01010; MetaNetX MNXR95764

75. phosphatidylcholine 2-acylhydrolase (MAR05254), EC 3.1.1.4
   H2O + PC-LD pool => 2-lysolecithin pool + H+ + fatty acid pool  (lysosome)
   Genes: PLA2G10 or PLA2G3 or PLA2G4C or PLA2G4A or PLA2G2D or PLA2G12A or PLA2G5 or PLA2G2F or PLA2G4D or PLB1 or PLA2G4F or PLA2G1B or PLAAT3 or PLA2G6 or PLA2G4E or PLA2G2A or PLA2G2E or PLA2G4B
   Evidence: PMID 11275266, 14744027, 7356635
   KEGG R01315

76. CDPethanolamine:1-alkyl-2-acylglycerol ethanolaminephosphotransferase (MAR07599), EC 2.7.8.1
   1-alkyl-2-acylglycerol + CDP-ethanolamine => 1-alkyl-2-acylglycerophosphoethanolamine + CMP + H+  (cytosol)
   Genes: CEPT1 or SELENOI
   Rhea 36187; KEGG R06364; MetaNetX MNXR110181

Genes: AKR1B1, AKR1A1, ADH6, ADH1A, ADH7, ADH1B, ADH5, AKR1B10, ADH4, ADH1C, ALDH3A2, ALDH2, ALDH1B1, ALDH9A1, ALDH7A1, PLA2G10, PLA2G3, PLA2G4C, PLA2G4A, PLA2G2D, PLA2G12A, PLA2G5, PLA2G2F, PLA2G4D, PLB1, PLA2G4F, PLA2G1B, PLAAT3, PLA2G6, PLA2G4E, PLA2G2A, PLA2G2E, PLA2G4B, GPAM, GPAT3, GPAT4, GPAT2, ABHD5, AGPAT4, MBOAT2, AGPAT5, AGPAT3, AGPAT2, MBOAT1, LCLAT1, AGPAT1, PLPP1, LPIN2, PLPPR2, PLPPR4, PLPPR3, LPIN3, LPIN1, PLPP2, PLPP5, PLPP3, PLPP4, AGK, ETNPPL, ALPL, ALPP, ALPG, ALPI, CEPT1, SELENOI